Path2Models BMID000000142655: Streptomycin biosynthesis
Organism: Bacillus amyloliquefaciens subsp. plantarum YAU B9601-Y2
8 reactions and 9 genes.
The model assigns no subsystems; reactions are grouped by the KEGG pathway of their KEGG reaction, so a group may be only a fragment of its pathway. Arrows are two-way because the pipeline did not curate directions.

reaction | equation | compartment | EC | gene rule | PMID
ATP:D-glucose 6-phosphotransferase | H(+) + beta-D-glucose 6-phosphate(2-) + ADP <=> ATP + D-glucopyranose | intracellular | 2.7.1.1, 2.7.1.2 | BANAU_2469 | -
1D-myo-Inositol 3-phosphate phosphohydrolase | H2O + 1D-myo-inositol 3-phosphate(2-) <=> myo-inositol + phosphate | intracellular | 3.1.3.25 | BANAU_0160 or BANAU_1390 | -
myo-Inositol:NAD+ 2-oxidoreductase | H(+) + NADH(2-) + 2,4,6/3,5-pentahydroxycyclohexanone <=> myo-inositol + NAD(+) | intracellular | 1.1.1.18 | BANAU_3856 | -
dTDP-6-deoxy-L-talose:NADP+ 4-oxidoreductase | H(+) + dTDP-4-dehydro-6-deoxy-L-mannose(2-) + NADPH <=> NADP(+) + dTDP-6-deoxy-beta-L-mannose | intracellular | 1.1.1.133, 1.1.1.134 | BANAU_3688 | -
dTDP-4-dehydro-6-deoxy-D-glucose 3,5-epimerase | dTDP-4-dehydro-6-deoxy-L-mannose(2-) <=> dTDP-4-dehydro-6-deoxy-alpha-D-glucose | intracellular | 5.1.3.13 | BANAU_3687 | -
dTDPglucose 4,6-hydro-lyase | H2O + dTDP-4-dehydro-6-deoxy-alpha-D-glucose <=> dTDP-alpha-D-glucose | intracellular | 4.2.1.46 | BANAU_3689 | -
dTTP:alpha-D-glucose-1-phosphate thymidylyltransferase | H(+) + diphosphate(3-) + dTDP-alpha-D-glucose <=> H(+) + dTTP(3-) + alpha-D-glucose 1-phosphate(2-) | intracellular | 2.7.7.24, 2.7.7.33 | BANAU_3690 | -
alpha-D-Glucose 1-phosphate 1,6-phosphomutase | beta-D-glucose 6-phosphate(2-) <=> alpha-D-glucose 1-phosphate(2-) | intracellular | 5.4.2.2, 5.4.2.5 | BANAU_0862 | -